Histidine metabolism in Maricaulis maris (strain MCS10)
Subsystem of Path2Models BMID000000141864, a genome-scale metabolic model of Maricaulis maris (strain MCS10). It holds 20 reactions and 25 genes.
The model assigns no subsystems; reactions are grouped by the KEGG pathway of their KEGG reaction, so a group may be only a fragment of its pathway. Arrows are two-way because the pipeline did not curate directions.

reaction | equation | compartment | EC | gene rule | PMID
4-imidazolone-5-propanoate amidohydrolase | H(+) + H2O + 4-Imidazolone-5-propanoate <=> H(+) + N-formimidoyl-L-glutamate(1-) | intracellular | 3.5.2.7 | Mmar10_1604 or MetaCyc_GHNB_1636_MONOMER | -
N-Formimino-L-glutamate iminohydrolase | H2O + N-formimidoyl-L-glutamate(1-) <=> N-formyl-L-glutamate(2-) + NH4(+) | intracellular | 3.5.3.13 | MetaCyc_GHNB_1637_MONOMER | -
N-Formyl-L-glutamate amidohydrolase | formate + L-glutamate <=> N-formyl-L-glutamate(2-) + H2O | intracellular | 3.5.1.68 | MetaCyc_GHNB_1634_MONOMER or MetaCyc_GHNB_2557_MONOMER | -
L-histidine ammonia-lyase (urocanate-forming) | NH4(+) + trans-urocanate <=> L-histidine zwitterion | intracellular | 4.3.1.3 | Mmar10_1603 or MetaCyc_GHNB_1635_MONOMER | -
L-histidine carboxy-lyase (histamine-forming) | H(+) + L-histidine zwitterion <=> CO(2) + histaminium | intracellular | 4.1.1.22, 4.1.1.28 | Mmar10_1409 | -
L-histidinal:NAD+ oxidoreductase | H2O + L-histidinal + NAD(+) <=> 2 H(+) + NADH(2-) + L-histidine zwitterion | intracellular | 1.1.1.23 | Mmar10_1614 or MetaCyc_GHNB_1646_MONOMER | -
L-Histidinol:NAD+ oxidoreductase | H(+) + NADH(2-) + L-histidinal <=> L-histidinol(1+) + NAD(+) | intracellular | 1.1.1.23 | Mmar10_1614 or MetaCyc_GHNB_1646_MONOMER | -
L-Histidinol-phosphate phosphohydrolase | L-histidinol(1+) + phosphate <=> L-histidinol phosphate(1-) + H2O | intracellular | 3.1.3.15 | MetaCyc_GHNB_2555_MONOMER | -
5-Amino-2-oxopentanoate:2-oxoglutarate aminotransferase | 3-(imidazol-4-yl)-2-oxopropyl phosphate(2-) + L-glutamate <=> L-histidinol phosphate(1-) + 2-oxoglutarate | intracellular | 2.6.1.9 | Mmar10_2379 or MetaCyc_GHNB_2430_MONOMER | -
R00270 | H(+) + H2O + 4-oxoglutaramate <=> H(+) + NH4(+) + 2-oxoglutarate | intracellular | - | - | -
N-Methylhistamine:oxygen oxidoreductase (deaminating) (copper-containing) | H2O + N(tele)-methylhistaminium + dioxygen <=> NH4(+) + hydrogen peroxide + 1-methylimidazole-4-acetaldehyde | intracellular | 1.4.3.4 | Mmar10_0141 | -
N-Formimino-L-glutamate formiminohydrolase | H2O + N-formimidoyl-L-glutamate(1-) <=> formamide + L-glutamate | intracellular | 3.5.3.8 | - | -
R04558 | H(+) + D-erythro-1-(imidazol-4-yl)glycerol 3-phosphate(2-) + 5-amino-1-(5-phospho-D-ribosyl)imidazole-4-carboxamide(2-) + L-glutamate <=> 5-[(5-phospho-1-deoxy-D-ribulos-1-ylimino)methylamino]-1-(5-phospho-D-ribosyl)imidazole-4-carboxamide + L-glutamine zwitterion | intracellular | 2.4.2.-, 4.1.3.- | Mmar10_1611 or Mmar10_1613 or MetaCyc_GHNB_1643_MONOMER | -
N-(5'-Phospho-D-ribosylformimino)-5-amino-1- (5''-phospho-D-ribosyl)-4-imidazolecarboxamide ketol-isomerase | 1-(5-phospho-D-ribosyl)-5-[(5-phospho-D-ribosylamino)methylideneamino]imidazole-4-carboxamide(4-) <=> 5-[(5-phospho-1-deoxy-D-ribulos-1-ylimino)methylamino]-1-(5-phospho-D-ribosyl)imidazole-4-carboxamide | intracellular | 5.3.1.16 | Mmar10_1612 or MetaCyc_GHNB_1644_MONOMER | -
4,5-Dihydro-4-oxo-5-imidazolepropanoate hydro-lyase | H(+) + 4-Imidazolone-5-propanoate <=> H(+) + H2O + trans-urocanate | intracellular | 4.2.1.49 | Mmar10_1601 or MetaCyc_GHNB_1633_MONOMER | -
1-(5-phospho-D-ribosyl)-ATP:diphosphate phospho-alpha-D-ribosyl-transferase | ATP + 5-phosphoribosyl diphosphate <=> diphosphate(3-) + 1-(5-phospho-D-ribosyl)-ATP | intracellular | 2.4.2.17 | Mmar10_1615 or MetaCyc_GHNB_1647_MONOMER | -
Phosphoribosyl-ATP pyrophosphohydrolase | H(+) + diphosphate(3-) + 1-(5-phosphoribosyl)-5'-AMP <=> 1-(5-phospho-D-ribosyl)-ATP + H2O | intracellular | 3.6.1.31 | Mmar10_1610 or MetaCyc_GHNB_1642_MONOMER | -
1-(5-phospho-D-ribosyl)-AMP 1,6-hydrolase | 1-(5-phospho-D-ribosyl)-5-[(5-phospho-D-ribosylamino)methylideneamino]imidazole-4-carboxamide(4-) <=> 1-(5-phosphoribosyl)-5'-AMP + H2O | intracellular | 3.5.4.19 | Mmar10_1610 or MetaCyc_GHNB_1642_MONOMER | -
D-erythro-1-(Imidazol-4-yl)glycerol 3-phosphate hydro-lyase | 3-(imidazol-4-yl)-2-oxopropyl phosphate(2-) + H2O <=> D-erythro-1-(imidazol-4-yl)glycerol 3-phosphate(2-) | intracellular | 4.2.1.19 | MetaCyc_GHNB_1646_MONOMER | -
R04282 | H(+) + H2O + 4-Imidazolone-5-propanoate <=> H(+) + formyl-isoglutamine | intracellular | - | - | -

Genes: Mmar10_1604, MetaCyc_GHNB_1636_MONOMER, Mmar10_1601, MetaCyc_GHNB_1633_MONOMER, Mmar10_1603, MetaCyc_GHNB_1635_MONOMER, Mmar10_1409, Mmar10_0141, Mmar10_1615, MetaCyc_GHNB_1647_MONOMER, Mmar10_1614, MetaCyc_GHNB_1646_MONOMER, Mmar10_2379, MetaCyc_GHNB_2430_MONOMER, Mmar10_1612, MetaCyc_GHNB_1644_MONOMER, Mmar10_1610, MetaCyc_GHNB_1642_MONOMER, Mmar10_1611, Mmar10_1613, MetaCyc_GHNB_1643_MONOMER, MetaCyc_GHNB_1637_MONOMER, MetaCyc_GHNB_1634_MONOMER, MetaCyc_GHNB_2557_MONOMER, MetaCyc_GHNB_2555_MONOMER